One subsystem of 2702.178 (emmamglass/bacterialvaginosis_interactions), a genome-scale metabolic model of Gardnerella vaginalis: 9 reactions and 10 genes.
The model file names no subsystems; reactions are grouped by the subsystem or pathway that their identifiers have in BiGG, VMH, KEGG or MetaCyc, so a group may be only a fragment of its pathway.
The model names genes by KEGG entries, such as sth:STH483. These are probably homologs, not this organism's own genes.

1. Coproporphyrinogen-Iii:S-Adenosyl-L-Methionine Oxidoreductase(Decarboxylating), EC 1.3.98.3, 1.3.99.22
   CoproporphyrinogenIII + 2 S-Adenosyl-L-methionine <=> 2 L-Methionine + ProtoporphyrinogenIX + 2 5'-Deoxyadenosine + 2 CO2  (cytosol)
   Genes: sth:STH483

2. S-Adenosyl-L-Methionine:Cobalt-Precorrin-5B (C1)-Methyltransferase, EC 2.1.1.195
   Cobalt-precorrin 5B + S-Adenosyl-L-methionine <=> Cobalt-precorrin 6 + S-Adenosyl-homocysteine + H+  (cytosol)
   Genes: fpra:CG447_11805 or pth:PTH_0951

3. Anaerobic Cobalt Chelatase, EC 4.99.1.3
   Co2+ + Sirohydrochlorin <=> Cobalt-precorrin 2 + 2 H+  (cytosol)
   Genes: kal:KALB_1452

4. alpha-ribazole 5-phosphate phosphatase, EC 3.1.3.73
   alpha-Ribazole 5'-phosphate + H2O => alpha-Ribazole + Phosphate  (cytosol)
   Genes: cjk:jk0669

5. (S)-4-Amino-5-oxopentanoate 4,5-aminomutase, EC 5.4.3.8
   L-Glutamate1-semialdehyde <=> 5-Aminolevulinate  (cytosol)
   Genes: ckp:ckrop_1905

6. 3-vinylbacteriochlorophyllide-a:ferredoxin oxidoreductase
   Chlorophyllide + Reducedferredoxin + 2 H+ <=> 2-deacetyl-2-vinyl bacteriochlorophyllide a + Oxidizedferredoxin  (cytosol)
   Genes: paa:Paes_1535

7. 3-hydroxyethylbacteriochlorophyllide-a:ferredoxin oxidoreductase
   2-devinyl-2-hydroxyethylchlorophyllide a + 2 H+ + Reducedferredoxin <=> 3-Hydroxyethylbacteriochlorophyllide a + Oxidizedferredoxin  (cytosol)
   Genes: paa:Paes_1535

8. Magnesium-protoporphyrin IX chelatase, EC 6.6.1.1
   Mg + Protoporphyrin + H2O + ATP <=> Mg-protoporphyrin IX + ADP + Phosphate + 3 H+  (cytosol)
   Genes: mka:MK0192 or ssan:NX02_18490

9. adenosylcobyric acid synthase (glutamine-hydrolysing), EC 6.3.5.10
   Adenosyl cobyrinate diamide + 4 H2O + 4 ATP + 4 L-Glutamine <=> Adenosylcobyric acid + 4 ADP + 4 Phosphate + 4 L-Glutamate + 4 H+  (cytosol)
   Genes: dor:Desor_2793

Genes: sth:STH483, fpra:CG447_11805, pth:PTH_0951, kal:KALB_1452, cjk:jk0669, ckp:ckrop_1905, paa:Paes_1535, mka:MK0192, ssan:NX02_18490, dor:Desor_2793

Subsystem: Porphyrin and chlorophyll metabolism